EMBL GEMs Colibacter massiliensis Marseille P2911, a genome-scale metabolic model of Colibacter massiliensis Marseille P2911: subsystems with one or two reactions
The model file names no subsystems; reactions are grouped by the subsystem or pathway that their identifiers have in BiGG, VMH, KEGG or MetaCyc, so a group may be only a fragment of its pathway.

PHAs Metabolism
1. 3 Hydroxyacyl ACPCoA Transacylase (3HAACOAT100)
   (R)-3-Hydroxydecanoyl-[acyl-carrier protein] + CoA ⇌ Acyl carrier protein + (R)-Hydroxydecanoyl-CoA  (cytosol)
2. 3R  3 Hydroxyacyl CoANADP oxidoreductase (RHACOAR100), EC 1.1.1.36
   3-Oxodecanoyl-CoA + H+ + NADPH ⇌ NADP+ + (R)-Hydroxydecanoyl-CoA  (cytosol)

Benzoate degradation
1. 3-oxoadipyl-CoA thiolase (3OXCOAT), EC 2.3.1.174
   CoA + 3-Oxoadipyl-CoA → Acetyl-CoA + Succinyl-CoA  (cytosol)
   Genes: WP_075572113.1

Butanoate metabolism
1. 4-hydroxybutanoyl-CoA dehydratase (4HBCOAH)
   4-Hydroxybutanoyl-CoA → H2O + Vinylacetyl-CoA  (cytosol)
2. HCO3 equilibration reaction (HCO3E), EC 4.2.1.1
   CO2 + H2O ⇌ H+ + Bicarbonate  (cytosol)
   Genes: none (spontaneous)

Tyrosine metabolism
1. 5 carboxymethyl 2 hydroxymuconate delta isomerase (5CM2HMUDI), EC 5.3.3.10
   5-Carboxymethyl-2-hydroxymuconate → 5-Carboxy-2-oxohept-3-enedioate  (cytosol)
2. 2-hydroxyhepta-2,4-diene-1,7-dioate isomerase (HHDDI)
   2-Hydroxyhepta-2-4-dienedioate ⇌ 2-Oxohept-3-ene-1,7-dioate  (cytosol)
   Genes: WP_075572518.1

Fatty Acid Degradation
1. Acyl-CoA dehydrogenase (butanoyl-CoA) (ACOAD1), EC 1.3.99.2
   Crotonoyl-CoA + H+ + NADH → Butanoyl-CoA + NAD+  (cytosol)
   Genes: WP_075572446.1 or WP_075573035.1
2. Acyl-CoA dehydrogenase (hexanoyl-CoA) (ACOAD2), EC 1.3.1.44
   H+ + Trans-Hex-2-enoyl-CoA + NADH → Hexanoyl-CoA (n-C6:0CoA) + NAD+  (cytosol)
   Genes: WP_075572446.1 or WP_075573035.1

Nucleotides
1. Adenylate kinase (d form) (ADKd)
   DAMP + DATP ⇌ 2 DADP  (cytosol)
   Genes: WP_075572857.1

Thiamine metabolism
1. 4 amino 5 hydroxymethyl 2 methylpyrimidine synthetase (AHMMPS)
   5-amino-1-(5-phospho-D-ribosyl)imidazole + 2 H+ → 4-Amino-5-hydroxymethyl-2-methylpyrimidine + Glycolaldehyde + Phosphate  (cytosol)
   Genes: WP_075572388.1

IMP Biosynthesis
1. Phosphoribosylaminoimidazole carboxylase (AIRCr), EC 4.1.1.21
   5-amino-1-(5-phospho-D-ribosyl)imidazole + CO2 ⇌ 5-amino-1-(5-phospho-D-ribosyl)imidazole-4-carboxylate + H+  (cytosol)
   Genes: WP_075572121.1

Phenylalanine, tyrosine and tryptophan biosynthesis
1. Anthranilate synthase 2 (ANS2), EC 4.1.3.27
   Chorismate + Ammonium → Anthranilate + H+ + H2O + Pyruvate  (cytosol)

Carbohydrates and related molecules
1. Arabinose reductase (ARABRr), EC 1.1.1.2, 1.1.1.21
   L-Arabinose + H+ + NADPH ⇌ NADP+ + L Arabinitol  (cytosol)
   Genes: WP_075572449.1
2. Gluconokinase (GNKr), EC 2.7.1.12
   ATP + D Gluconate → 6-Phospho-D-gluconate + ADP + H+  (cytosol)
   Genes: WP_075572633.1

ATP-driven transport
1. L-arginine transport via ABC system (ARGabc), EC 3.6.3.21
   ATP [cytosol] + H2O [cytosol] + L-Arginine [extracellular space] → ADP [cytosol] + L-Arginine [cytosol] + H+ [cytosol] + Phosphate [cytosol]
   Genes: WP_075572465.1 and WP_075572991.1 and WP_083222332.1

Glycerolipid metabolism
1. Dihydroxyacetone kinase (DHAK), EC 2.7.1.29
   ATP + Dihydroxyacetone → ADP + Dihydroxyacetone phosphate + H+  (cytosol)
   Genes: WP_075572703.1

Folate biosynthesis
1. Dihydroneopterin aldolase (DHNPA_1)
   Dihydroneopterin → Glycolaldehyde + 2 Amino 4 hydroxy 6 hydroxymethyl 7 8 dihydropteridine  (cytosol)
   Genes: WP_075572557.1
2. Dihydropteroate synthase (DHPS)
   4-Aminobenzoate + 2 Amino 4 hydroxy 6 hydroxymethyl 7 8 dihydropteridine → Dihydropteroate + H2O  (cytosol)
   Genes: WP_083222344.1

Phenylacetyl-CoA pathway
1. 1,2-Dihydroxy-1,2-dihydrophenylacetyl-CoA Hydratase/Isomerase/Ketothiolase complex (DHPACCOAHIT)
   CoA + 2 H2O + 1,2-Dihydroxy-1,2-dihydrophenylacetyl-CoA → (3S)-3-Hydroxyadipyl-CoA + Acetyl-CoA + H+ + H2  (cytosol)

Fatty acid activation
1. Fatty acid  CoA ligase  octadecanoate (FACOAL180), EC 6.2.1.3
   ATP + CoA + Octadecanoate (n-C18:0) → AMP + Diphosphate + Stearoyl-CoA (n-C18:0CoA)  (cytosol)
2. Fatty acid  CoA ligase  octadecenoate (FACOAL181)
   ATP + CoA + Octadecenoate (n-C18:1) → AMP + Octadecenoyl-CoA (n-C18:1CoA) + Diphosphate  (cytosol)

Fatty Acid Metabolism
1. Fatty acid synthase  n C100 (FAS100), EC 2.3.1.85
   3 H+ + Malonyl-CoA + 2 NADPH + Octanoate (n-C8:0) → CO2 + CoA + Decanoate (n-C10:0) + H2O + 2 NADP+  (cytosol)

Wood Ljungadhl Pathway
1. Formate Dehydrogenase(Ferredoxin dependent) (FDH7)
   CO2 + H+ + Ferredoxin (reduced form 4:2) → Formate + Ferredoxin (oxidized form 4:2)  (cytosol)
   Genes: WP_083222318.1
2. 5,10-methylenetetrahydrofolate reductase (Ferredoxin) Electron bifurcating (MTHFR5)
   H+ + 5,10-Methylenetetrahydrofolate + 2 NADH + Ferredoxin (oxidized form 4:2) ⇌ 5-Methyltetrahydrofolate + 2 NAD+ + Ferredoxin (reduced form 4:2)  (cytosol)

Energy Metabolism
1. Quinon:iron(III) oxidoreductase (FERIRDe)
   2 Fe3+ [extracellular space] + Ubiquinol [cytosol] → 2 Fe2+ [extracellular space] + 2 H+ [extracellular space] + Ubiquinone [cytosol]
2. Succinate dehydrogenase cytochrome b (SUCD3)
   FADH2 + Ubiquinone → FAD + Ubiquinol  (cytosol)
   Genes: WP_075573085.1

Glyoxylate and dicarboxylate metabolism
1. Glycolate oxidase (GLYCTO1), EC 1.1.3.15
   Glycolate + O2 → Glyoxylate + Hydrogen peroxide  (cytosol)
   Genes: WP_075571993.1 or WP_075572704.1
2. Glyoxylate dehydrogenase (GLXO3r), EC 1.2.3.5
   Glyoxylate + H2O + O2 → H+ + Hydrogen peroxide + Oxalate  (cytosol)

Glyoxylate Metabolism
1. Glycerate kinase (GLYCK), EC 2.7.1.31
   ATP + (R)-Glycerate → 3-Phospho-D-glycerate + ADP + H+  (cytosol)

Glutathione metabolism
1. Glutathione peridoxase (GTHPi), EC 1.11.1.9
   2 Reduced glutathione + Hydrogen peroxide → Oxidized glutathione + 2 H2O  (cytosol)
   Genes: WP_075572849.1

Nitrite metabolism
1. Hydroxylamine reductase (HAMR), EC 1.7.99.1
   2 H+ + NADH + Hydroxylamine → H2O + NAD+ + Ammonium  (cytosol)
   Genes: WP_075573382.1
2. NTRARz
   Nitrate + Reduced thioredoxin → H2O + Nitrite + Oxidized thioredoxin  (cytosol)
   Genes: WP_075572243.1

Glycine, serine, alanine, and threonine metabolism
1. HSDx, EC 1.1.1.3
   L-Homoserine + NAD+ ⇌ L-Aspartate 4-semialdehyde + H+ + NADH  (cytosol)
   Genes: WP_075572161.1
2. Threonine aldolase (THRAi), EC 4.1.2.5
   L-Threonine → Acetaldehyde + Glycine  (cytosol)
   Genes: WP_075572097.1

Citrate cycle (TCA cycle)
1. Isocitrate dehydrogenase (NAD) (ICDHx), EC 1.1.1.41
   Isocitrate + NAD+ ⇌ 2-Oxoglutarate + CO2 + NADH  (cytosol)
   Genes: WP_075573110.1

Fatty acid elongation
1. B-ketoacyl synthetase (palmitate, n-C16:0) (KAS8), EC 2.3.1.85
   Acetyl-CoA + 20 H+ + 7 Malonyl-CoA + 14 NADPH → 7 CO2 + 8 CoA + 6 H2O + Hexadecanoate (n-C16:0) + 14 NADP+  (cytosol)
   Genes: WP_075572043.1 and WP_075572048.1

Redox Metabolism
1. MYCTR
   NADP+ + 2 Mycothiol (reduced) ⇌ H+ + NADPH + Mycothiol (oxidized - dimer)  (cytosol)
   Genes: WP_075572579.1
2. MYCTR2
   Oxidized glutathione + 2 Mycothiol (reduced) ⇌ 2 Reduced glutathione + Mycothiol (oxidized - dimer)  (cytosol)
   Genes: WP_075572579.1

NAD Metabolism
1. Nicotinate-mononucleotide adenylyltransferase (NADS2), EC 6.3.5.1
   ATP + Deamino-NAD+ + L-Glutamine + H2O → AMP + L-Glutamate + H+ + NAD+ + Diphosphate  (cytosol)
   Genes: WP_075572263.1
2. Nicotinamide ribonucleotide phosphohydrolase (NMNHYD), EC 3.1.3.5
   H2O + NMN → Phosphate + N Ribosylnicotinamide C11H15N2O5  (cytosol)
   Genes: WP_075571865.1

Nicotinate and nicotinamide metabolism
1. NAPRTase (NAPRT), EC 2.4.2.11
   H+ + Nicotinate + 5-Phospho-alpha-D-ribose 1-diphosphate → Nicotinate D-ribonucleotide + Diphosphate  (cytosol)
   Genes: WP_075572581.1

Biomass and maintenance functions
1. Nucleoside-triphosphatase (ATP) (NTP1), EC 3.6.4.9
   ATP + H2O → ADP + H+ + Phosphate  (cytosol)
   Genes: WP_075572088.1 or WP_075572416.1 or WP_075572766.1
2. ATP maintenance requirement (ATPM), EC 3.6.1.15, 3.6.1.3, 3.6.1.5
   ATP + H2O → ADP + H+ + Phosphate  (cytosol)
   Genes: none (spontaneous)

Nitrogen metabolism
1. Nitrite Reductase (Menaquinole-8, periplasm) (NTRIR4pp)
   3 Menaquinol 8 [cytosol] + 2 H+ [periplasm] + Nitrite [periplasm] → 3 Menaquinone 8 [cytosol] + 2 H2O [periplasm] + Ammonium [periplasm]

Nitrate Reduction Pathway
1. Nitrite Reductase (hydroxylamine forming) (NTRIR5)
   5 H+ + Nitrite + 2 Ferredoxin (reduced form 4:2) → H2O + 2 Ferredoxin (oxidized form 4:2) + Hydroxylamine  (cytosol)

Amino Acid Metabolism
1. Ornithine transacetylase (ORNTAC), EC 2.3.1.35
   N2-Acetyl-L-ornithine + L-Glutamate ⇌ N-Acetyl-L-glutamate + Ornithine  (cytosol)
   Genes: WP_075572387.1

Photorespiration/Glyoxylate Degredation
1. Oxalate decarboxylase (OXADC), EC 4.1.1.2
   H+ + Oxalate → CO2 + Formate  (cytosol)
   Genes: WP_075571889.1

Sulfur metabolism
1. PAPSSH, EC 3.6.2.2
   H2O + 3'-Phosphoadenylyl sulfate → 2 H+ + Adenosine 3',5'-bisphosphate + Sulfate  (cytosol)

TCA cycle
1. Pyruvate carboxylase (PC), EC 6.4.1.1
   ATP + Bicarbonate + Pyruvate → ADP + H+ + Oxaloacetate + Phosphate  (cytosol)
   Genes: WP_075571862.1
2. Pyruvate dehydrogenase (dihydrolipoamide dehydrogenase) reversible (PDHcr), EC 1.8.1.4
   NAD+ + Dihydrolipoamide → H+ + NADH + Lipoamide  (cytosol)
   Genes: WP_083222346.1

Gluconeogenesis
1. Pyruvate dehydrogenase (lipoamide) (PDHa), EC 1.2.4.1
   H+ + Pyruvate + Lipoamide → CO2 + S-Acetyldihydrolipoamide  (cytosol)
   Genes: WP_075572718.1
2. Pyruvate dehydrogenase (dihydrolipoamide) reversible (PDHbr), EC 2.3.1.12
   CoA + S-Acetyldihydrolipoamide ⇌ Acetyl-CoA + Dihydrolipoamide  (cytosol)

Phenylalanine metabolism
1. Phenylacetyl-CoA oxygenase/reductase (PHACOAOR)
   H2 + O2 + Phenylacetyl-CoA → 1,2-Dihydroxy-1,2-dihydrophenylacetyl-CoA  (cytosol)

Respiration
1. Polyphosphate kinase (PPK2r)
   ATP + Diphosphate → ADP + Inorganic triphosphate  (cytosol)
   Genes: WP_075573335.1

Vitamin B6 metabolism
1. Pyridoxine oxidase (PYDXNO), EC 1.4.3.5
   O2 + Pyridoxine → Hydrogen peroxide + Pyridoxal  (cytosol)
   Genes: WP_075572456.1

Raffinose Metabolism
1. Raffinose hydrolyzing enzyme (RAFH), EC 3.2.1.26
   H2O + Raffinose → D-Fructose + Melibiose  (cytosol)
   Genes: WP_075572921.1

FUM transport
1. Succinate:fumarate antiporter (SUCFUMt)
   Succinate [cytosol] + Fumarate [extracellular space] ⇌ Fumarate [cytosol] + Succinate [extracellular space]

SUC transport
1. Sucrose transport in via ABC transport (SUCRabc)
   ATP [cytosol] + H2O [cytosol] + Sucrose [extracellular space] → ADP [cytosol] + H+ [cytosol] + Phosphate [cytosol] + Sucrose [cytosol]

Cofactor and Prosthetic Group Metabolism
1. Hydrogen peroxide reductase (thioredoxin) (THIORDXi), EC 1.11.1.16
   Hydrogen peroxide + Reduced thioredoxin → 2 H2O + Oxidized thioredoxin  (cytosol)
   Genes: WP_075572849.1

Tryptophan metabolism
1. Tryptophan transaminase (TRPTA), EC 2.6.1.27
   2-Oxoglutarate + L-Tryptophan ⇌ L-Glutamate + Indolepyruvate  (cytosol)
   Genes: WP_075571991.1 or WP_075572652.1 or WP_075573041.1

Aminosugar metabolism
1. UDP-N-acetyl-D-glucosamine 2-epimerase (Hydrolysis) (UAG2EMA), EC 5.1.3.7
   H2O + UDP-N-acetyl-D-glucosamine → N-Acetyl-D-mannosamine + H+ + UDP  (cytosol)
   Genes: WP_075572224.1